Path2Models BMID000000140993: Terpenoid backbone biosynthesis
Organism: Planctomyces brasiliensis (strain ATCC 49424 / DSM 5305 / JCM 21570 / NBRC 103401 / IFAM 1448)
17 reactions and 24 genes.
The model assigns no subsystems; reactions are grouped by the KEGG pathway of their KEGG reaction, so a group may be only a fragment of its pathway. Arrows are two-way because the pipeline did not curate directions.

reaction | equation | compartment | EC | gene rule | PMID
Acetyl-CoA:acetyl-CoA C-acetyltransferase | CoA + acetoacetyl-CoA(4-) <=> 2 acetyl-CoA(4-) | intracellular | 2.3.1.16, 2.3.1.9 | Plabr_2887 | -
1-Deoxy-D-xylulose-5-phosphate pyruvate-lyase (carboxylating) | H(+) + pyruvate + D-glyceraldehyde 3-phosphate <=> CO(2) + 1-deoxy-D-xylulose 5-phosphate(2-) | intracellular | 2.2.1.7 | Plabr_2603 or MetaCyc_GH5Q_2637_MONOMER | -
1-Deoxy-D-xylulose-5-phosphate isomeroreductase | H(+) + NADPH + 1-deoxy-D-xylulose 5-phosphate(2-) <=> 2-C-methyl-D-erythritol 4-phosphate(2-) + NADP(+) | intracellular | 1.1.1.267 | Plabr_4469 or MetaCyc_GH5Q_4515_MONOMER | -
CTP: 2-C-Methyl-D-erythritol 4-phosphate cytidylyltransferase | H(+) + diphosphate(3-) + 4-CDP-2-C-methyl-D-erythritol(2-) <=> H(+) + 2-C-methyl-D-erythritol 4-phosphate(2-) + CTP(3-) | intracellular | 2.7.7.60 | Plabr_1288 or MetaCyc_GH5Q_1305_MONOMER | -
dimethyallyl diphosphate:NADP+ oxidoreductase | Dimethylallyl diphosphate + H2O + NADP(+) <=> H(+) + NADPH + 1-hydroxy-2-methyl-2-(E)-butenyl 4-diphosphate | intracellular | 1.17.1.2 | Plabr_3431 or MetaCyc_GH5Q_3472_MONOMER | -
(E)-4-hydroxy-3-methylbut-2-en-1-yl-diphosphate:oxidized ferredoxin oxidoreductase (hydrating) | H(+) + 2-C-methyl-D-erythritol 2,4-cyclic diphosphate(2-) + 2 reduced ferredoxin <=> 2 oxidized ferredoxin + H2O + 1-hydroxy-2-methyl-2-(E)-butenyl 4-diphosphate | intracellular | 1.17.7.1 | Plabr_2295 | -
R08210 | Dimethylallyl diphosphate + H2O + NAD(+) <=> H(+) + NADH(2-) + 1-hydroxy-2-methyl-2-(E)-butenyl 4-diphosphate | intracellular | 1.17.1.2 | Plabr_3431 | -
isopentenyl-diphosphate:NAD(P)+ oxidoreductase | H2O + NADP(+) + Isopentenyl diphosphate <=> H(+) + NADPH + 1-hydroxy-2-methyl-2-(E)-butenyl 4-diphosphate | intracellular | 1.17.1.2 | Plabr_3431 or MetaCyc_GH5Q_3472_MONOMER | -
isopentenyl-diphosphate:NAD+ oxidoreductase | H2O + NAD(+) + Isopentenyl diphosphate <=> H(+) + NADH(2-) + 1-hydroxy-2-methyl-2-(E)-butenyl 4-diphosphate | intracellular | 1.17.1.2 | Plabr_3431 | -
ATP:4-(Cytidine 5'-diphospho)-2-C-methyl-D-erythritol 2-phosphotransferase | H(+) + 4-CDP-2-C-methyl-D-erythritol 2-phosphate + ADP <=> 4-CDP-2-C-methyl-D-erythritol(2-) + ATP | intracellular | 2.7.1.148 | Plabr_2166 or MetaCyc_GH5Q_2197_MONOMER | -
2-Phospho-4-(cytidine 5'-diphospho)-2-C-methyl-D-erythritol CMP-lyase (cyclizing) | 4-CDP-2-C-methyl-D-erythritol 2-phosphate <=> 2-C-methyl-D-erythritol 2,4-cyclic diphosphate(2-) + CMP | intracellular | 4.6.1.12 | Plabr_4574 or MetaCyc_GH5Q_4626_MONOMER | -
CAAX protease | H2O + S-Farnesyl protein <=> a peptide + Protein C-terminal S-farnesyl-L-cysteine | intracellular | 3.4.22.-, 3.4.24.84 | Plabr_1869 | -
Isopentenyl-diphosphate delta3-delta2-isomerase | Dimethylallyl diphosphate <=> Isopentenyl diphosphate | intracellular | 5.3.3.2 | MetaCyc_GH5Q_4847_MONOMER | -
GPPSYN-RXN | Dimethylallyl diphosphate + Isopentenyl diphosphate <=> Geranyl diphosphate + diphosphate(3-) | intracellular | 2.5.1.1, 2.5.1.10, 2.5.1.29 | Plabr_2602 or MetaCyc_GH5Q_2211_MONOMER or MetaCyc_GH5Q_2258_MONOMER or MetaCyc_GH5Q_2319_MONOMER or MetaCyc_GH5Q_2468_MONOMER or MetaCyc_GH5Q_4016_MONOMER | -
Geranyl-diphosphate:isopentenyl-diphosphate geranyltrans-transferase | Geranyl diphosphate + Isopentenyl diphosphate <=> diphosphate(3-) + Farnesyl diphosphate | intracellular | 2.5.1.1, 2.5.1.10, 2.5.1.29 | Plabr_2602 or MetaCyc_GH5Q_2211_MONOMER or MetaCyc_GH5Q_2258_MONOMER or MetaCyc_GH5Q_2319_MONOMER or MetaCyc_GH5Q_2468_MONOMER or MetaCyc_GH5Q_4016_MONOMER | -
(2E,6E)-farnesyl-diphosphate:isopentenyl-diphosphate cistransferase (adding 8 isopentenyl units) | Farnesyl diphosphate + 8 Isopentenyl diphosphate <=> 8 diphosphate(3-) + Undecaprenyl diphosphate | intracellular | 2.5.1.31 | Plabr_0615 or MetaCyc_GH5Q_626_MONOMER | -
trans,trans-Farnesyl-diphosphate:isopentenyl-diphosphate farnesyltranstransferase | Farnesyl diphosphate + Isopentenyl diphosphate <=> diphosphate(3-) + Geranylgeranyl diphosphate | intracellular | 2.5.1.29 | Plabr_2602 | -